One subsystem of Path2Models BMID000000140660, a genome-scale metabolic model of Arcobacter butzleri (strain RM4018): 6 reactions and 3 genes.
The model assigns no subsystems; reactions are grouped by the KEGG pathway of their KEGG reaction, so a group may be only a fragment of its pathway. Arrows are two-way because the pipeline did not curate directions.

1. R05298, EC 4.1.3.-, 4.1.3.39
   pyruvate + propanal <-> 4-hydroxy-2-oxohexanoate  (intracellular)
   Genes: ABU_RS07430 [Abu_1489]
   KEGG R05298

2. R05297, EC 4.2.1.132, 4.2.1.80
   2-Hydroxy-cis-hex-2,4-dienoate + H2O <-> 4-hydroxy-2-oxohexanoate  (intracellular)
   KEGG R05297, R05864

3. 2-Hydroxy-5-methyl-cis,cis-muconate 2-Oxo-5-methyl-cis-muconate isomerase, EC 5.3.2.-
   2-Hydroxy-5-methyl-cis,cis-muconate <-> 5-methyl-2-oxo-3-hexene-1,6-dioate  (intracellular)
   Genes: ABU_RS04245 [Abu_0848]
   KEGG R05389

4. R05138, EC 3.7.1.-
   H2O + 2-Hydroxy-6-keto-2,4-heptadienoate <-> H(+) + acetate + 2-Hydroxy-2,4-pentadienoate  (intracellular)
   Genes: MetaCyc_GHWO_744_MONOMER
   KEGG R05138

5. acetaldehyde:NAD+ oxidoreductase (CoA-acetylating), EC 1.2.1.10
   H(+) + NADH(2-) + acetyl-CoA(4-) <-> CoA + acetaldehyde + NAD(+)  (intracellular)
   KEGG R00228

6. 4-hydroxy-2-oxopentanoate pyruvate-lyase (acetaldehyde-forming), EC 4.1.3.39
   pyruvate + acetaldehyde <-> 4-hydroxy-2-oxopentanoate  (intracellular)
   Genes: ABU_RS07430 [Abu_1489]
   KEGG R00750

Genes: ABU_RS07430, ABU_RS04245, MetaCyc_GHWO_744_MONOMER

Subsystem: Xylene degradation